iMM904 (cselig/COBRApy_tools): Glutamate metabolism
Organism: Saccharomyces cerevisiae S288C
17 reactions and 18 genes.

- 1 Pyrroline 5 carboxylate + 2 H2O + NAD+ => L Glutamate + H + Nicotinamide adenine dinucleotide reduced in the mitochondria. 1 pyrroline 5 carboxylate dehydrogenase mitochondrial (EC 1.5.1.12), no gene assigned.
- D Glucosamine 1 phosphate <=> D Glucosamine 6 phosphate in the cytosol. phosphoglucosamine mutase (EC 5.4.2.10), encoded by PCM1.
- Acetyl CoA + D Glucosamine 6 phosphate <=> N Acetyl D glucosamine 6 phosphate + CoA + H in the cytosol. N acetylglucosamine 6 phosphate synthase (EC 2.3.1.4), encoded by GNA1.
- N Acetyl D glucosamine 6 phosphate <=> N Acetyl D glucosamine 1 phosphate in the cytosol. phosphoacetylglucosamine mutase (EC 5.4.2.3), encoded by PCM1.
- N Acetyl D glucosamine 1 phosphate + H + UTP <=> Diphosphate + UDP N acetyl D galactosamine in the cytosol. UDP N acetylglucosamine diphosphorylase (EC 2.7.7.23), encoded by QRI1.
- UDP N acetyl D galactosamine => Chitin monomer + H + UDP in the cytosol. chitin synthase (EC 2.4.1.16), encoded by CHS1 or CHS2 or CHS3.
- Chitin monomer + H2O => Acetate + Chitosan + H in the cytosol. chitin deacetylase (EC 3.5.1.41), encoded by CDA1 or CDA2.
- D Glucosamine 6 phosphate + H2O => D Fructose 6 phosphate + Ammonium in the cytosol. glucosamine 6 phosphate deaminase (EC 3.5.99.6), no gene assigned.
- L Glutamate 5 semialdehyde + H2O + NADP+ => L Glutamate + 2 H + Nicotinamide adenine dinucleotide phosphate reduced in the mitochondria. D1 pyrroline 5 carboxylate dehydrogenase mitochondrial (EC 1.5.1.12), encoded by PUT2.
- 4 Aminobutanoate + 2 Oxoglutarate => L Glutamate + Succinic semialdehyde in the cytosol. 4 aminobutyrate transaminase (EC 2.6.1.19), encoded by UGA1.
- L Glutamate + H => 4 Aminobutanoate + CO2 in the cytosol. Glutamate Decarboxylase (EC 4.1.1.15), encoded by GAD1.
- L Glutamate + H2O + NAD+ => 2 Oxoglutarate + H + Nicotinamide adenine dinucleotide reduced + Ammonium in the cytosol. glutamate dehydrogenase NAD (EC 1.4.1.2), encoded by GDH2.
- 2 Oxoglutarate + H + Nicotinamide adenine dinucleotide phosphate reduced + Ammonium => L Glutamate + H2O + NADP+ in the cytosol. glutamate dehydrogenase NADP (EC 1.4.1.4), encoded by GDH1 or GDH3.
- 2 Oxoglutarate + L Glutamine + H + Nicotinamide adenine dinucleotide reduced => 2 L Glutamate + NAD+ in the cytosol. glutamate synthase NADH2 (EC 1.4.1.14), encoded by GLT1.
- H2O + NADP+ + Succinic semialdehyde => 2 H + Nicotinamide adenine dinucleotide phosphate reduced + Succinate in the cytosol. succinate semialdehyde dehydrogenase NADP (EC 1.2.1.16), encoded by UGA2.
- Oxidized glutathione + H + Nicotinamide adenine dinucleotide phosphate reduced => 2 Reduced glutathione + NADP+ in the mitochondria. glutathione oxidoreductase (EC 1.8.1.7), encoded by GLR1 and GRX5.
- 2 Reduced glutathione + Hydrogen peroxide <=> Oxidized glutathione + 2 H2O in the mitochondria. glutathione peroxidase mitochondria (EC 1.11.1.9), encoded by GRX5.

Genes: UGA1, GNA1, PCM1, CDA1, CDA2, CHS1, CHS2, CHS3, GAD1, GDH2, GDH1, GDH3, GLT1, GLR1, GRX5, PUT2, UGA2, QRI1